Fatty Acid Metabolism in an organism or community that the file does not name
Subsystem of P2_C4 (Mvgnu/glyclact), a genome-scale metabolic model of an organism or community that the file does not name. It holds 9 reactions and 2 genes.
The model file names no subsystems; reactions are grouped by the subsystem or pathway that their identifiers have in BiGG, VMH, KEGG or MetaCyc, so a group may be only a fragment of its pathway.

reaction | equation | compartment | EC | gene rule | PMID
24DECOAR: 2 4 dienoyl CoA reductase | 2 trans 4 cis decadienoyl CoA + H+ + Nicotinamide adenine dinucleotide phosphate - reduced → Trans-Dec-2-enoyl-CoA + Nicotinamide adenine dinucleotide phosphate | cytosol | - | FAMNLECB_02010 | -
FAS80_L: Fatty acid synthase  n C80   lumped reaction | Acetyl-CoA + 8 H+ + 3 Malonyl CoA + 6 Nicotinamide adenine dinucleotide phosphate - reduced → 3 CO2 + 4 Coenzyme A + 2 H2O + 6 Nicotinamide adenine dinucleotide phosphate + Octanoate (n-C8:0) | cytosol | 2.3.1.85 | FAMNLECB_03765 | -
FAS100: Fatty acid synthase  n C100 | 3 H+ + Malonyl CoA + 2 Nicotinamide adenine dinucleotide phosphate - reduced + Octanoate (n-C8:0) → CO2 + Coenzyme A + Decanoate (n-C10:0) + H2O + 2 Nicotinamide adenine dinucleotide phosphate | cytosol | 2.3.1.85 | FAMNLECB_03765 | -
FAS120: Fatty acid synthase  n C120 | Decanoate (n-C10:0) + 3 H+ + Malonyl CoA + 2 Nicotinamide adenine dinucleotide phosphate - reduced → CO2 + Coenzyme A + Dodecanoate (n-C12:0) + H2O + 2 Nicotinamide adenine dinucleotide phosphate | cytosol | 2.3.1.85 | FAMNLECB_03765 | -
FAS140: Fatty acid synthase  n C140 | Dodecanoate (n-C12:0) + 3 H+ + Malonyl CoA + 2 Nicotinamide adenine dinucleotide phosphate - reduced → CO2 + Coenzyme A + H2O + 2 Nicotinamide adenine dinucleotide phosphate + Tetradecanoate (n-C14:0) | cytosol | 2.3.1.85 | FAMNLECB_03765 | -
FAS160: Fatty acid synthase  n C160 | 3 H+ + Malonyl CoA + 2 Nicotinamide adenine dinucleotide phosphate - reduced + Tetradecanoate (n-C14:0) → CO2 + Coenzyme A + H2O + Hexadecanoate (n-C16:0) + 2 Nicotinamide adenine dinucleotide phosphate | cytosol | 2.3.1.85 | FAMNLECB_03765 | -
FAS180: Fatty acid synthase  n C180 | 3 H+ + Hexadecanoate (n-C16:0) + Malonyl CoA + 2 Nicotinamide adenine dinucleotide phosphate - reduced → CO2 + Coenzyme A + H2O + 2 Nicotinamide adenine dinucleotide phosphate + Octadecanoate (n-C18:0) | cytosol | 2.3.1.85 | FAMNLECB_03765 | -
FAS181: Fatty acid synthase  n C181 | 4 H+ + Hexadecanoate (n-C16:0) + Malonyl CoA + 3 Nicotinamide adenine dinucleotide phosphate - reduced + O2 → CO2 + Coenzyme A + 3 H2O + 3 Nicotinamide adenine dinucleotide phosphate + Octadecenoate (n-C18:1) | cytosol | - | FAMNLECB_03765 | -
FAS161: Fatty acid synthase  n C161 | 4 H+ + Malonyl CoA + 3 Nicotinamide adenine dinucleotide phosphate - reduced + O2 + Tetradecanoate (n-C14:0) → CO2 + Coenzyme A + 3 H2O + Hexadecenoate (n-C16:1) + 3 Nicotinamide adenine dinucleotide phosphate | cytosol | - | FAMNLECB_03765 | -